Mus musculus (SchroederLabWSU/ecMMU1868-TPS): Reactions with no subsystem (part 6 of 6)
Organism: Mus musculus
2036 reactions and 1850 genes.

- prot_pool → prot_Q8C7U7 in the cytoplasm. usage_prot_Q8C7U7, encoded by Galnt6.
- prot_pool → prot_Q8C909 in the cytoplasm. usage_prot_Q8C909, encoded by Adss2.
- prot_pool → prot_Q8C9B9 in the cytoplasm. usage_prot_Q8C9B9, encoded by Dio1.
- prot_pool → prot_Q8C9C2 in the cytoplasm. usage_prot_Q8C9C2, encoded by Minpp1.
- prot_pool → prot_Q8C9G0 in the cytoplasm. usage_prot_Q8C9G0, encoded by Pde6a.
- prot_pool → prot_Q8CAA7 in the cytoplasm. usage_prot_Q8CAA7, encoded by Pgm2l1.
- prot_pool → prot_Q8CAY6 in the cytoplasm. usage_prot_Q8CAY6, encoded by Acat2.
- prot_pool → prot_Q8CE08 in the cytoplasm. usage_prot_Q8CE08, encoded by Acp3.
- prot_pool → prot_Q8CEE7 in the cytoplasm. usage_prot_Q8CEE7, encoded by Rdh13.
- prot_pool → prot_Q8CFE6 in the cytoplasm. usage_prot_Q8CFE6, encoded by Slc38a2.
- L-Glutamine [synaptic cleft] + Sodium [synaptic cleft] + 5.27292 prot_Q8CFE6 [cytoplasm] → L-Glutamine [presynaptic cytoplasm] + Sodium [presynaptic cytoplasm]. Glutamine transport, prec, encoded by Slc38a2.
- prot_pool → prot_Q8CFT2 in the cytoplasm. usage_prot_Q8CFT2, encoded by Setd1b.
- prot_pool → prot_Q8CFV9 in the cytoplasm. usage_prot_Q8CFV9, encoded by Rfk.
- prot_pool → prot_Q8CG76 in the cytoplasm. usage_prot_Q8CG76, encoded by Akr7a5.
- prot_pool → prot_Q8CGD9 in the cytoplasm. usage_prot_Q8CGD9, encoded by Atp1a3.
- prot_pool → prot_Q8CGV2 in the cytoplasm. usage_prot_Q8CGV2, encoded by Tph2.
- prot_pool → prot_Q8CGV4 in the cytoplasm. usage_prot_Q8CGV4, encoded by Rdh1.
- prot_pool → prot_Q8CH36 in the cytoplasm. usage_prot_Q8CH36, encoded by Slc36a4.
- prot_pool → prot_Q8CIA5 in the cytoplasm. usage_prot_Q8CIA5, encoded by Slc35b4.
- prot_pool → prot_Q8CIF2 in the cytoplasm. usage_prot_Q8CIF2, encoded by Aldh1l1.
- prot_pool → prot_Q8CIH5 in the cytoplasm. usage_prot_Q8CIH5, encoded by Plcg2.
- prot_pool → prot_Q8CIX8 in the cytoplasm. usage_prot_Q8CIX8, encoded by Lgsn.
- prot_pool → prot_Q8CJ23 in the cytoplasm. usage_prot_Q8CJ23, encoded by Slc25a14.
- prot_pool → prot_Q8JZL3 in the cytoplasm. usage_prot_Q8JZL3, encoded by Thtpa.
- prot_pool → prot_Q8JZR6 in the cytoplasm. usage_prot_Q8JZR6, encoded by Slc4a8.
- prot_pool → prot_Q8JZR7 in the cytoplasm. usage_prot_Q8JZR7, encoded by Slc17a7.
- prot_pool → prot_Q8JZS7 in the cytoplasm. usage_prot_Q8JZS7, encoded by Hmgcll1.
- prot_pool → prot_Q8JZX7 in the cytoplasm. usage_prot_Q8JZX7, encoded by Sult1e1.
- prot_pool → prot_Q8JZZ1 in the cytoplasm. usage_prot_Q8JZZ1, encoded by Gulo.
- L-Gulono-1,4-Lactone + Oxygen + 0.015761 prot_Q8JZZ1 → L-Ascorbate + Hydrogen Peroxide + H+ in the cytoplasm. R03184 PLUS R00647 (EC 1.1.3.8), encoded by Gulo.
- L-Ascorbate + Hydrogen Peroxide + H+ + 0.015761 prot_Q8JZZ1 → L-Gulono-1,4-Lactone + Oxygen in the cytoplasm. R03184 PLUS R00647 (reversible) (EC 1.1.3.8), encoded by Gulo.
- prot_pool → prot_Q8K009 in the cytoplasm. usage_prot_Q8K009, encoded by Aldh1l2.
- prot_pool → prot_Q8K023 in the cytoplasm. usage_prot_Q8K023, encoded by Akr1c18.
- prot_pool → prot_Q8K078 in the cytoplasm. usage_prot_Q8K078, encoded by Slco4a1.
- prot_pool → prot_Q8K0C4 in the cytoplasm. usage_prot_Q8K0C4, encoded by Cyp51.
- prot_pool → prot_Q8K0H1 in the cytoplasm. usage_prot_Q8K0H1, encoded by Slc47a1.
- prot_pool → prot_Q8K169 in the cytoplasm. usage_prot_Q8K169, encoded by Ugt2b5.
- prot_pool → prot_Q8K183 in the cytoplasm. usage_prot_Q8K183, encoded by Pdxk.
- prot_pool → prot_Q8K274 in the cytoplasm. usage_prot_Q8K274, encoded by Fn3krp.
- prot_pool → prot_Q8K2C9 in the cytoplasm. usage_prot_Q8K2C9, encoded by Hacd3.
- prot_pool → prot_Q8K2J0 in the cytoplasm. usage_prot_Q8K2J0, encoded by Plcd3.
- prot_pool → prot_Q8K2P7 in the cytoplasm. usage_prot_Q8K2P7, encoded by Slc38a1.
- L-Glutamine [synaptic cleft] + Sodium [synaptic cleft] + 17.4101 prot_Q8K2P7 [cytoplasm] → L-Glutamine [presynaptic cytoplasm] + Sodium [presynaptic cytoplasm]. Glutamine transport, prec, encoded by Slc38a1.
- prot_pool → prot_Q8K358 in the cytoplasm. usage_prot_Q8K358, encoded by Pigu.
- prot_pool → prot_Q8K395 in the cytoplasm. usage_prot_Q8K395, encoded by Thnsl1.
- prot_pool → prot_Q8K3F7 in the cytoplasm. usage_prot_Q8K3F7, encoded by Tdh.
- prot_pool → prot_Q8K3J7 in the cytoplasm. usage_prot_Q8K3J7, encoded by Aacs.
- prot_pool → prot_Q8K3P0 in the cytoplasm. usage_prot_Q8K3P0, encoded by Sdr9c7.
- prot_pool → prot_Q8K3R3 in the cytoplasm. usage_prot_Q8K3R3, encoded by Plcd4.
- prot_pool → prot_Q8K440 in the cytoplasm. usage_prot_Q8K440, encoded by Abca8b.
- prot_pool → prot_Q8K4D3 in the cytoplasm. usage_prot_Q8K4D3, encoded by Slc36a1.
- prot_pool → prot_Q8K4D7 in the cytoplasm. usage_prot_Q8K4D7, encoded by Plcz1.
- prot_pool → prot_Q8K4S1 in the cytoplasm. usage_prot_Q8K4S1, encoded by Plce1.
- prot_pool → prot_Q8K4X7 in the cytoplasm. usage_prot_Q8K4X7, encoded by Agpat4.
- prot_pool → prot_Q8K596 in the cytoplasm. usage_prot_Q8K596, encoded by Slc8a2.
- prot_pool → prot_Q8QZR5 in the cytoplasm. usage_prot_Q8QZR5, encoded by Gpt.
- prot_pool → prot_Q8R000 in the cytoplasm. usage_prot_Q8R000, encoded by Slc51a.
- prot_pool → prot_Q8R070 in the cytoplasm. usage_prot_Q8R070, encoded by Slc37a1.
- prot_pool → prot_Q8R071 in the cytoplasm. usage_prot_Q8R071, encoded by Itpka.
- prot_pool → prot_Q8R084 in the cytoplasm. usage_prot_Q8R084, encoded by Ugt2b1.
- prot_pool → prot_Q8R086 in the cytoplasm. usage_prot_Q8R086, encoded by Suox.
- prot_pool → prot_Q8R0F7 in the cytoplasm. usage_prot_Q8R0F7, encoded by Kynu.
- prot_pool → prot_Q8R0U8 in the cytoplasm. usage_prot_Q8R0U8, encoded by Xylb.
- prot_pool → prot_Q8R0Z1 in the cytoplasm. usage_prot_Q8R0Z1, encoded by Agmat.
- prot_pool → prot_Q8R0Z5 in the cytoplasm. usage_prot_Q8R0Z5, encoded by Slc25a28.
- prot_pool → prot_Q8R123 in the cytoplasm. usage_prot_Q8R123, encoded by Flad1.
- prot_pool → prot_Q8R139 in the cytoplasm. usage_prot_Q8R139, encoded by Slc29a4.
- prot_pool → prot_Q8R1K7 in the cytoplasm. usage_prot_Q8R1K7, encoded by Acsm2.
- prot_pool → prot_Q8R1Q7 in the cytoplasm. usage_prot_Q8R1Q7, encoded by Arg2.
- prot_pool → prot_Q8R1Q9 in the cytoplasm. usage_prot_Q8R1Q9, encoded by Rbks.
- prot_pool → prot_Q8R219 in the cytoplasm. usage_prot_Q8R219, encoded by Cda.
- prot_pool → prot_Q8R2N1 in the cytoplasm. usage_prot_Q8R2N1, encoded by Aqp3.
- prot_pool → prot_Q8R2Z3 in the cytoplasm. usage_prot_Q8R2Z3, encoded by Slc26a7.
- prot_pool → prot_Q8R318 in the cytoplasm. usage_prot_Q8R318, encoded by Akr1b10.
- prot_pool → prot_Q8R3B1 in the cytoplasm. usage_prot_Q8R3B1, encoded by Plcd1.
- prot_pool → prot_Q8R3H3 in the cytoplasm. usage_prot_Q8R3H3, encoded by Echdc2.
- prot_pool → prot_Q8R4G6 in the cytoplasm. usage_prot_Q8R4G6, encoded by Mgat5.
- prot_pool → prot_Q8R4H7 in the cytoplasm. usage_prot_Q8R4H7, encoded by Nags.
- prot_pool → prot_Q8R4N0 in the cytoplasm. usage_prot_Q8R4N0, encoded by Clybl.
- prot_pool → prot_Q8R4V3 in the cytoplasm. usage_prot_Q8R4V3, encoded by Acat3.
- prot_pool → prot_Q8R4X1 in the cytoplasm. usage_prot_Q8R4X1, encoded by Acer1.
- prot_pool → prot_Q8R5C9 in the cytoplasm. usage_prot_Q8R5C9, encoded by Acacb.
- prot_pool → prot_Q8VC60 in the cytoplasm. usage_prot_Q8VC60, encoded by Glb1l.
- prot_pool → prot_Q8VC69 in the cytoplasm. usage_prot_Q8VC69, encoded by Slc22a6.
- prot_pool → prot_Q8VCA0 in the cytoplasm. usage_prot_Q8VCA0, encoded by Slc22a19.
- prot_pool → prot_Q8VCA4 in the cytoplasm. usage_prot_Q8VCA4, encoded by Cyp4f15.
- prot_pool → prot_Q8VCB3 in the cytoplasm. usage_prot_Q8VCB3, encoded by Gys2.
- prot_pool → prot_Q8VCC1 in the cytoplasm. usage_prot_Q8VCC1, encoded by Hpgd.
- prot_pool → prot_Q8VCE6 in the cytoplasm. usage_prot_Q8VCE6, encoded by Nt5m.
- prot_pool → prot_Q8VCF1 in the cytoplasm. usage_prot_Q8VCF1, encoded by Cant1.
- prot_pool → prot_Q8VCH0 in the cytoplasm. usage_prot_Q8VCH0, encoded by Acaa1b.
- prot_pool → prot_Q8VCH6 in the cytoplasm. usage_prot_Q8VCH6, encoded by Dhcr24.
- prot_pool → prot_Q8VCH7 in the cytoplasm. usage_prot_Q8VCH7, encoded by Rdh10.
- prot_pool → prot_Q8VCN3 in the cytoplasm. usage_prot_Q8VCN3, encoded by Ugt2b37.
- prot_pool → prot_Q8VCN5 in the cytoplasm. usage_prot_Q8VCN5, encoded by Cth.
- prot_pool → prot_Q8VCS3 in the cytoplasm. usage_prot_Q8VCS3, encoded by Fam20b.
- prot_pool → prot_Q8VCT4 in the cytoplasm. usage_prot_Q8VCT4, encoded by Ces1d.
- prot_pool → prot_Q8VCX1 in the cytoplasm. usage_prot_Q8VCX1, encoded by Akr1d1.
- prot_pool → prot_Q8VCY5 in the cytoplasm. usage_prot_Q8VCY5, encoded by Slc17a3.
- prot_pool → prot_Q8VCZ9 in the cytoplasm. usage_prot_Q8VCZ9, encoded by Prodh2.
- prot_pool → prot_Q8VD53 in the cytoplasm. usage_prot_Q8VD53, encoded by Acer2.
- prot_pool → prot_Q8VDB9 in the cytoplasm. usage_prot_Q8VDB9, encoded by Slc6a20a.
- prot_pool → prot_Q8VDE6 in the cytoplasm. usage_prot_Q8VDE6, encoded by Slc22a26.
- prot_pool → prot_Q8VDF0 in the cytoplasm. usage_prot_Q8VDF0, encoded by B4galnt1.
- prot_pool → prot_Q8VDG5 in the cytoplasm. usage_prot_Q8VDG5, encoded by Ppcs.
- prot_pool → prot_Q8VDT1 in the cytoplasm. usage_prot_Q8VDT1, encoded by Slc5a9.
- prot_pool → prot_Q8VE11 in the cytoplasm. usage_prot_Q8VE11, encoded by Mtmr6.
- prot_pool → prot_Q8VEK9 in the cytoplasm. usage_prot_Q8VEK9, encoded by Slc15a2.
- L-Cysteinylglycine [synaptic cleft] + H+ [synaptic cleft] + 0.231547 prot_Q8VEK9 [cytoplasm] → L-Cysteinylglycine [presynaptic cytoplasm] + H+ [presynaptic cytoplasm]. Cys-Gly transport, prec, encoded by Slc15a2.
- prot_pool → prot_Q8VHL1 in the cytoplasm. usage_prot_Q8VHL1, encoded by Setd7.
- prot_pool → prot_Q8VI38 in the cytoplasm. usage_prot_Q8VI38, encoded by Gbgt1.
- prot_pool → prot_Q91UZ1 in the cytoplasm. usage_prot_Q91UZ1, encoded by Plcb4.
- prot_pool → prot_Q91UZ5 in the cytoplasm. usage_prot_Q91UZ5, encoded by Impa2.
- prot_pool → prot_Q91VA0 in the cytoplasm. usage_prot_Q91VA0, encoded by Acsm1.
- prot_pool → prot_Q91VE0 in the cytoplasm. usage_prot_Q91VE0, encoded by Slc27a4.
- prot_pool → prot_Q91VM9 in the cytoplasm. usage_prot_Q91VM9, encoded by Ppa2.
- prot_pool → prot_Q91VR2 in the cytoplasm. usage_prot_Q91VR2, encoded by Atp5f1c.
- prot_pool → prot_Q91W29 in the cytoplasm. usage_prot_Q91W29, encoded by Cox4i2.
- prot_pool → prot_Q91W87 in the cytoplasm. usage_prot_Q91W87, encoded by Cyp2d22.
- prot_pool → prot_Q91W97 in the cytoplasm. usage_prot_Q91W97, encoded by Hkdc1.
- prot_pool → prot_Q91WB2 in the cytoplasm. usage_prot_Q91WB2, encoded by Plpp7.
- prot_pool → prot_Q91WC9 in the cytoplasm. usage_prot_Q91WC9, encoded by Daglb.
- prot_pool → prot_Q91WD8 in the cytoplasm. usage_prot_Q91WD8, encoded by Slc24a1.
- prot_pool → prot_Q91WF7 in the cytoplasm. usage_prot_Q91WF7, encoded by Fig4.
- prot_pool → prot_Q91WH2 in the cytoplasm. usage_prot_Q91WH2, encoded by Ugt2b38.
- prot_pool → prot_Q91WK5 in the cytoplasm. usage_prot_Q91WK5, encoded by Gcsh.
- prot_pool → prot_Q91WL8 in the cytoplasm. usage_prot_Q91WL8, encoded by Wwox.
- prot_pool → prot_Q91WP8 in the cytoplasm. usage_prot_Q91WP8, encoded by Ndufv3.
- prot_pool → prot_Q91WR5 in the cytoplasm. usage_prot_Q91WR5, encoded by Akr1c21.
- prot_pool → prot_Q91WR8 in the cytoplasm. usage_prot_Q91WR8, encoded by Gpx6.
- prot_pool → prot_Q91WS4 in the cytoplasm. usage_prot_Q91WS4, encoded by Bhmt2.
- prot_pool → prot_Q91WW7 in the cytoplasm. usage_prot_Q91WW7, encoded by Pnpla3.
- prot_pool → prot_Q91X34 in the cytoplasm. usage_prot_Q91X34, encoded by Baat.
- prot_pool → prot_Q91X88 in the cytoplasm. usage_prot_Q91X88, encoded by Pomgnt1.
- prot_pool → prot_Q91X91 in the cytoplasm. usage_prot_Q91X91, encoded by Qprt.
- prot_pool → prot_Q91XA9 in the cytoplasm. usage_prot_Q91XA9, encoded by Chia1.
- prot_pool → prot_Q91XD4 in the cytoplasm. usage_prot_Q91XD4, encoded by Ftcd.
- prot_pool → prot_Q91XE0 in the cytoplasm. usage_prot_Q91XE0, encoded by Glyat.
- prot_pool → prot_Q91XU3 in the cytoplasm. usage_prot_Q91XU3, encoded by Pip4k2c.
- prot_pool → prot_Q91Y63 in the cytoplasm. usage_prot_Q91Y63, encoded by Slc13a3.
- prot_pool → prot_Q91Z92 in the cytoplasm. usage_prot_Q91Z92, encoded by B3galt6.
- prot_pool → prot_Q91ZE0 in the cytoplasm. usage_prot_Q91ZE0, encoded by Tmlhe.
- prot_pool → prot_Q91ZQ1 in the cytoplasm. usage_prot_Q91ZQ1, encoded by Pde6c.
- prot_pool → prot_Q920G8 in the cytoplasm. usage_prot_Q920G8, encoded by Slc25a37.
- prot_pool → prot_Q920R6 in the cytoplasm. usage_prot_Q920R6, encoded by Atp6v0a4.
- prot_pool → prot_Q920V1 in the cytoplasm. usage_prot_Q920V1, encoded by B3galnt1.
- prot_pool → prot_Q921Q3 in the cytoplasm. usage_prot_Q921Q3, encoded by Alg1.
- prot_pool → prot_Q921S5 in the cytoplasm. usage_prot_Q921S5, encoded by Atp6v0d1.
- prot_pool → prot_Q923I7 in the cytoplasm. usage_prot_Q923I7, encoded by Slc5a2.
- prot_pool → prot_Q924Y0 in the cytoplasm. usage_prot_Q924Y0, encoded by Bbox1.
- prot_pool → prot_Q99J99 in the cytoplasm. usage_prot_Q99J99, encoded by Mpst.
- prot_pool → prot_Q99JS7 in the cytoplasm. usage_prot_Q99JS7, encoded by Pon3.
- prot_pool → prot_Q99JT9 in the cytoplasm. usage_prot_Q99JT9, encoded by Adi1.
- prot_pool → prot_Q99JY8 in the cytoplasm. usage_prot_Q99JY8, encoded by Plpp3.
- prot_pool → prot_Q99K89 in the cytoplasm. usage_prot_Q99K89, encoded by Slco1a5.
- prot_pool → prot_Q99KF4 in the cytoplasm. usage_prot_Q99KF4, encoded by Slc9a1.
- prot_pool → prot_Q99KF5 in the cytoplasm. usage_prot_Q99KF5, encoded by Hprt1.
- prot_pool → prot_Q99KT3 in the cytoplasm. usage_prot_Q99KT3, encoded by Slc19a2.
- prot_pool → prot_Q99KT8 in the cytoplasm. usage_prot_Q99KT8, encoded by Uck2.
- prot_pool → prot_Q99LC3 in the cytoplasm. usage_prot_Q99LC3, encoded by Ndufa10.
- prot_pool → prot_Q99LC5 in the cytoplasm. usage_prot_Q99LC5, encoded by Etfa.
- prot_pool → prot_Q99LV7 in the cytoplasm. usage_prot_Q99LV7, encoded by Pigx.
- prot_pool → prot_Q99LX3 in the cytoplasm. usage_prot_Q99LX3, encoded by Cyp27a1.
- prot_pool → prot_Q99ME6 in the cytoplasm. usage_prot_Q99ME6, encoded by Atp1b4.
- prot_pool → prot_Q99ML6 in the cytoplasm. usage_prot_Q99ML6, encoded by Slc25a2.
- prot_pool → prot_Q99MY8 in the cytoplasm. usage_prot_Q99MY8, encoded by Ash1l.
- prot_pool → prot_Q99N16 in the cytoplasm. usage_prot_Q99N16, encoded by Cyp4f18.
- prot_pool → prot_Q99N19 in the cytoplasm. usage_prot_Q99N19, encoded by Cyp4f13.
- prot_pool → prot_Q99N99 in the cytoplasm. usage_prot_Q99N99, encoded by Srd5a2.
- prot_pool → prot_Q99NK7 in the cytoplasm. usage_prot_Q99NK7, encoded by Tyr.
- prot_pool → prot_Q99P65 in the cytoplasm. usage_prot_Q99P65, encoded by Slc29a3.
- prot_pool → prot_Q99PD7 in the cytoplasm. usage_prot_Q99PD7, encoded by Slc24a3.
- prot_pool → prot_Q99PG0 in the cytoplasm. usage_prot_Q99PG0, encoded by Aadac.
- prot_pool → prot_Q99PI4 in the cytoplasm. usage_prot_Q99PI4, encoded by Lpin3.
- prot_pool → prot_Q99PL8 in the cytoplasm. usage_prot_Q99PL8, encoded by Slc19a3.
- prot_pool → prot_Q99PN0 in the cytoplasm. usage_prot_Q99PN0, encoded by Slc5a5.
- prot_pool → prot_Q9CPP1 in the cytoplasm. usage_prot_Q9CPP1, encoded by Khk.
- prot_pool → prot_Q9CPP7 in the cytoplasm. usage_prot_Q9CPP7, encoded by Lipf.
- prot_pool → prot_Q9CPQ8 in the cytoplasm. usage_prot_Q9CPQ8, encoded by Atp5mg.
- prot_pool → prot_Q9CPT3 in the cytoplasm. usage_prot_Q9CPT3, encoded by Nanp.
- prot_pool → prot_Q9CPU2 in the cytoplasm. usage_prot_Q9CPU2, encoded by Ndufb2.
- prot_pool → prot_Q9CPU4 in the cytoplasm. usage_prot_Q9CPU4, encoded by Mgst3.
- prot_pool → prot_Q9CPY7 in the cytoplasm. usage_prot_Q9CPY7, encoded by Lap3.
- prot_pool → prot_Q9CQ43 in the cytoplasm. usage_prot_Q9CQ43, encoded by Dut.
- prot_pool → prot_Q9CQ65 in the cytoplasm. usage_prot_Q9CQ65, encoded by Mtap.
- prot_pool → prot_Q9CQ75 in the cytoplasm. usage_prot_Q9CQ75, encoded by Ndufa2.
- prot_pool → prot_Q9CQB4 in the cytoplasm. usage_prot_Q9CQB4, encoded by Uqcrb.
- prot_pool → prot_Q9CQC2 in the cytoplasm. usage_prot_Q9CQC2, encoded by Clps.
- prot_pool → prot_Q9CQJ1 in the cytoplasm. usage_prot_Q9CQJ1, encoded by Higd2a.
- prot_pool → prot_Q9CQQ7 in the cytoplasm. usage_prot_Q9CQQ7, encoded by Atp5pb.
- prot_pool → prot_Q9CQY9 in the cytoplasm. usage_prot_Q9CQY9, encoded by Ndufc1.
- prot_pool → prot_Q9CQZ5 in the cytoplasm. usage_prot_Q9CQZ5, encoded by Ndufa6.
- prot_pool → prot_Q9CQZ6 in the cytoplasm. usage_prot_Q9CQZ6, encoded by Ndufb3.
- prot_pool → prot_Q9CR61 in the cytoplasm. usage_prot_Q9CR61, encoded by Ndufb7.
- prot_pool → prot_Q9CR68 in the cytoplasm. usage_prot_Q9CR68, encoded by Uqcrfs1.
- prot_pool → prot_Q9CR84 in the cytoplasm. usage_prot_Q9CR84, encoded by Atp5mc1.
- prot_pool → prot_Q9CRA4 in the cytoplasm. usage_prot_Q9CRA4, encoded by Msmo1.
- prot_pool → prot_Q9CRA7 in the cytoplasm. usage_prot_Q9CRA7, encoded by Dmac2l.
- prot_pool → prot_Q9CRF4 in the cytoplasm. usage_prot_Q9CRF4, encoded by Oxct1.
- prot_pool → prot_Q9CS42 in the cytoplasm. usage_prot_Q9CS42, encoded by Prps2.
- prot_pool → prot_Q9CTE2 in the cytoplasm. usage_prot_Q9CTE2, encoded by Sucla2.
- prot_pool → prot_Q9CU60 in the cytoplasm. usage_prot_Q9CU60, encoded by Oga.
- prot_pool → prot_Q9CVN7 in the cytoplasm. usage_prot_Q9CVN7, encoded by Slc26a2.
- prot_pool → prot_Q9CVX4 in the cytoplasm. usage_prot_Q9CVX4, encoded by Abcc3.
- prot_pool → prot_Q9CVZ0 in the cytoplasm. usage_prot_Q9CVZ0, encoded by Slc38a4.
- prot_pool → prot_Q9CWA5 in the cytoplasm. usage_prot_Q9CWA5, encoded by Nme3.
- prot_pool → prot_Q9CX10 in the cytoplasm. usage_prot_Q9CX10, encoded by Slc25a27.
- prot_pool → prot_Q9CX98 in the cytoplasm. usage_prot_Q9CX98, encoded by Cyp2u1.
- prot_pool → prot_Q9CXB2 in the cytoplasm. usage_prot_Q9CXB2, encoded by Slc10a6.
- prot_pool → prot_Q9CXI0 in the cytoplasm. usage_prot_Q9CXI0, encoded by Coq5.
- prot_pool → prot_Q9CXI3 in the cytoplasm. usage_prot_Q9CXI3, encoded by Moxd1.
- prot_pool → prot_Q9CXV1 in the cytoplasm. usage_prot_Q9CXV1, encoded by Sdhd.
- prot_pool → prot_Q9CXY9 in the cytoplasm. usage_prot_Q9CXY9, encoded by Pigk.
- prot_pool → prot_Q9CZN7 in the cytoplasm. usage_prot_Q9CZN7, encoded by Shmt2.
- prot_pool → prot_Q9CZS1 in the cytoplasm. usage_prot_Q9CZS1, encoded by Aldh1b1.
- prot_pool → prot_Q9D051 in the cytoplasm. usage_prot_Q9D051, encoded by Pdhb.
- prot_pool → prot_Q9D1E6 in the cytoplasm. usage_prot_Q9D1E6, encoded by Tbcb.
- prot_pool → prot_Q9D1E8 in the cytoplasm. usage_prot_Q9D1E8, encoded by Agpat5.
- prot_pool → prot_Q9D1Q4 in the cytoplasm. usage_prot_Q9D1Q4, encoded by Dpm3.
- prot_pool → prot_Q9D2H1 in the cytoplasm. usage_prot_Q9D2H1, encoded by Cox7b2.
- prot_pool → prot_Q9D2H2 in the cytoplasm. usage_prot_Q9D2H2, encoded by Ak7.
- prot_pool → prot_Q9D2Y9 in the cytoplasm. usage_prot_Q9D2Y9, encoded by Elovl7.
- prot_pool → prot_Q9D306 in the cytoplasm. usage_prot_Q9D306, encoded by Mgat4c.
- prot_pool → prot_Q9D3B1 in the cytoplasm. usage_prot_Q9D3B1, encoded by Hacd2.
- prot_pool → prot_Q9D4B1 in the cytoplasm. usage_prot_Q9D4B1, encoded by Sgms2.
- prot_pool → prot_Q9D4D4 in the cytoplasm. usage_prot_Q9D4D4, encoded by Tktl2.
- prot_pool → prot_Q9D4F2 in the cytoplasm. usage_prot_Q9D4F2, encoded by Plpp6.
- prot_pool → prot_Q9D4M9 in the cytoplasm. usage_prot_Q9D4M9, encoded by Galnt15.
- prot_pool → prot_Q9D4R2 in the cytoplasm. usage_prot_Q9D4R2, encoded by Mgat4d.
- prot_pool → prot_Q9D4V0 in the cytoplasm. usage_prot_Q9D4V0, encoded by Etnk1.
- prot_pool → prot_Q9D517 in the cytoplasm. usage_prot_Q9D517, encoded by Agpat3.
- prot_pool → prot_Q9D593 in the cytoplasm. usage_prot_Q9D593, encoded by Atp6v1e2.
- prot_pool → prot_Q9D5H4 in the cytoplasm. usage_prot_Q9D5H4, encoded by Ftmt.
- prot_pool → prot_Q9D6E8 in the cytoplasm. usage_prot_Q9D6E8, encoded by Tymp.
- prot_pool → prot_Q9D6J5 in the cytoplasm. usage_prot_Q9D6J5, encoded by Ndufb8.
- prot_pool → prot_Q9D6J6 in the cytoplasm. usage_prot_Q9D6J6, encoded by Ndufv2.
- prot_pool → prot_Q9D6N1 in the cytoplasm. usage_prot_Q9D6N1, encoded by Ca13.
- prot_pool → prot_Q9D6X5 in the cytoplasm. usage_prot_Q9D6X5, encoded by Slc52a3.
- prot_pool → prot_Q9D7X8 in the cytoplasm. usage_prot_Q9D7X8, encoded by Ggct.
- prot_pool → prot_Q9D816 in the cytoplasm. usage_prot_Q9D816, encoded by Cyp2c55.
- prot_pool → prot_Q9D819 in the cytoplasm. usage_prot_Q9D819, encoded by Ppa1.
- prot_pool → prot_Q9D8C9 in the cytoplasm. usage_prot_Q9D8C9, encoded by Pnp2.
- prot_pool → prot_Q9D8F3 in the cytoplasm. usage_prot_Q9D8F3, encoded by Slc52a2.
- prot_pool → prot_Q9D939 in the cytoplasm. usage_prot_Q9D939, encoded by Sult1c2.
- prot_pool → prot_Q9D964 in the cytoplasm. usage_prot_Q9D964, encoded by Gatm.
- prot_pool → prot_Q9D967 in the cytoplasm. usage_prot_Q9D967, encoded by Mdp1.
- prot_pool → prot_Q9DA79 in the cytoplasm. usage_prot_Q9DA79, encoded by Dpep3.
- prot_pool → prot_Q9DAK4 in the cytoplasm. usage_prot_Q9DAK4, encoded by Fabp12.
- prot_pool → prot_Q9DAK9 in the cytoplasm. usage_prot_Q9DAK9, encoded by Phpt1.
- prot_pool → prot_Q9DB41 in the cytoplasm. usage_prot_Q9DB41, encoded by Slc25a18.
- prot_pool → prot_Q9DB77 in the cytoplasm. usage_prot_Q9DB77, encoded by Uqcrc2.
- prot_pool → prot_Q9DBA8 in the cytoplasm. usage_prot_Q9DBA8, encoded by Amdhd1.
- prot_pool → prot_Q9DBL7 in the cytoplasm. usage_prot_Q9DBL7, encoded by Coasy.
- prot_pool → prot_Q9DBT5 in the cytoplasm. usage_prot_Q9DBT5, encoded by Ampd2.
- prot_pool → prot_Q9DC70 in the cytoplasm. usage_prot_Q9DC70, encoded by Ndufs7.
- prot_pool → prot_Q9DCC4 in the cytoplasm. usage_prot_Q9DCC4, encoded by Pycr3.
- prot_pool → prot_Q9DCL9 in the cytoplasm. usage_prot_Q9DCL9, encoded by Paics.
- prot_pool → prot_Q9DCP2 in the cytoplasm. usage_prot_Q9DCP2, encoded by Slc38a3.
- prot_pool → prot_Q9DCT2 in the cytoplasm. usage_prot_Q9DCT2, encoded by Ndufs3.
- prot_pool → prot_Q9DCX2 in the cytoplasm. usage_prot_Q9DCX2, encoded by Atp5pd.
- prot_pool → prot_Q9DCZ1 in the cytoplasm. usage_prot_Q9DCZ1, encoded by Gmpr.
- prot_pool → prot_Q9EP78 in the cytoplasm. usage_prot_Q9EP78, encoded by Chst7.
- prot_pool → prot_Q9EPK3 in the cytoplasm. usage_prot_Q9EPK3, encoded by Ndufb9.
- prot_pool → prot_Q9EPL0 in the cytoplasm. usage_prot_Q9EPL0, encoded by Xylt2.
- prot_pool → prot_Q9EPS3 in the cytoplasm. usage_prot_Q9EPS3, encoded by Glce.
- prot_pool → prot_Q9EQ06 in the cytoplasm. usage_prot_Q9EQ06, encoded by Hsd17b11.
- prot_pool → prot_Q9EQ08 in the cytoplasm. usage_prot_Q9EQ08, encoded by Sgsh.
- prot_pool → prot_Q9EQC0 in the cytoplasm. usage_prot_Q9EQC0, encoded by Chst1.
- prot_pool → prot_Q9EQG9 in the cytoplasm. usage_prot_Q9EQG9, encoded by Cert1.
- prot_pool → prot_Q9EQH7 in the cytoplasm. usage_prot_Q9EQH7, encoded by Ndst3.
- prot_pool → prot_Q9EQW4 in the cytoplasm. usage_prot_Q9EQW4, encoded by Cyp3a44.
- prot_pool → prot_Q9EQW8 in the cytoplasm. usage_prot_Q9EQW8, encoded by Ndst4.
- prot_pool → prot_Q9ER35 in the cytoplasm. usage_prot_Q9ER35, encoded by Fn3k.
- prot_pool → prot_Q9ERK6 in the cytoplasm. usage_prot_Q9ERK6, encoded by Phex.
- prot_pool → prot_Q9ERS2 in the cytoplasm. usage_prot_Q9ERS2, encoded by Ndufa13.
- prot_pool → prot_Q9ES88 in the cytoplasm. usage_prot_Q9ES88, encoded by Slc13a2.
- prot_pool → prot_Q9ESG4 in the cytoplasm. usage_prot_Q9ESG4, encoded by Cltrn.
- prot_pool → prot_Q9ESL0 in the cytoplasm. usage_prot_Q9ESL0, encoded by Oxct2b.
- prot_pool → prot_Q9ESZ5 in the cytoplasm. usage_prot_Q9ESZ5, encoded by Acaca.
- prot_pool → prot_Q9JHE4 in the cytoplasm. usage_prot_Q9JHE4, encoded by Gal3st1.
- prot_pool → prot_Q9JHF7 in the cytoplasm. usage_prot_Q9JHF7, encoded by Hpgds.
- prot_pool → prot_Q9JHI4 in the cytoplasm. usage_prot_Q9JHI4, encoded by Slc13a1.
- prot_pool → prot_Q9JHI5 in the cytoplasm. usage_prot_Q9JHI5, encoded by Ivd.
- prot_pool → prot_Q9JHI9 in the cytoplasm. usage_prot_Q9JHI9, encoded by Slc40a1.
- prot_pool → prot_Q9JHU9 in the cytoplasm. usage_prot_Q9JHU9, encoded by Isyna1.
- prot_pool → prot_Q9JI67 in the cytoplasm. usage_prot_Q9JI67, encoded by B3galt5.
- prot_pool → prot_Q9JJ06 in the cytoplasm. usage_prot_Q9JJ06, encoded by C1galt1.
- prot_pool → prot_Q9JJ90 in the cytoplasm. usage_prot_Q9JJ90, encoded by Pdxp.
- prot_pool → prot_Q9JJA0 in the cytoplasm. usage_prot_Q9JJA0, encoded by Gstz1.
- prot_pool → prot_Q9JJQ0 in the cytoplasm. usage_prot_Q9JJQ0, encoded by Pigb.
- prot_pool → prot_Q9JJS6 in the cytoplasm. usage_prot_Q9JJS6, encoded by Bco1.
- prot_pool → prot_Q9JL27 in the cytoplasm. usage_prot_Q9JL27, encoded by Fut2.
- prot_pool → prot_Q9JL39 in the cytoplasm. usage_prot_Q9JL39, encoded by Abcb11.
- prot_pool → prot_Q9JL42 in the cytoplasm. usage_prot_Q9JL42, encoded by Abcc2.
- prot_pool → prot_Q9JL43 in the cytoplasm. usage_prot_Q9JL43, encoded by Abcc5.
- prot_pool → prot_Q9JM14 in the cytoplasm. usage_prot_Q9JM14, encoded by Nt5c.
- prot_pool → prot_Q9JMA7 in the cytoplasm. usage_prot_Q9JMA7, encoded by Cyp3a41b.
- prot_pool → prot_Q9JMA9 in the cytoplasm. usage_prot_Q9JMA9, encoded by Slc6a14.
- prot_pool → prot_Q9JMK0 in the cytoplasm. usage_prot_Q9JMK0, encoded by B4galt5.
- prot_pool → prot_Q9QUJ7 in the cytoplasm. usage_prot_Q9QUJ7, encoded by Acsl4.
- prot_pool → prot_Q9QUL3 in the cytoplasm. usage_prot_Q9QUL3, encoded by Pla2g2e.
- prot_pool → prot_Q9QUP4 in the cytoplasm. usage_prot_Q9QUP4, encoded by Chst5.
- prot_pool → prot_Q9QWG7 in the cytoplasm. usage_prot_Q9QWG7, encoded by Sult1b1.
- prot_pool → prot_Q9QWR8 in the cytoplasm. usage_prot_Q9QWR8, encoded by Naga.
- prot_pool → prot_Q9QXE6 in the cytoplasm. usage_prot_Q9QXE6, encoded by Mlycd.
- prot_pool → prot_Q9QXN5 in the cytoplasm. usage_prot_Q9QXN5, encoded by Miox.
- prot_pool → prot_Q9QXQ1 in the cytoplasm. usage_prot_Q9QXQ1, encoded by Pde7b.
- prot_pool → prot_Q9QXW9 in the cytoplasm. usage_prot_Q9QXW9, encoded by Slc7a8.
- prot_pool → prot_Q9QXX3 in the cytoplasm. usage_prot_Q9QXX3, encoded by Pla2g10.
- prot_pool → prot_Q9QY65 in the cytoplasm. usage_prot_Q9QY65, encoded by Slc12a4.
- prot_pool → prot_Q9QY93 in the cytoplasm. usage_prot_Q9QY93, encoded by Dctpp1.
- prot_pool → prot_Q9QYK5 in the cytoplasm. usage_prot_Q9QYK5, encoded by Hs6st1.
- prot_pool → prot_Q9QZ39 in the cytoplasm. usage_prot_Q9QZ39, encoded by St6galnac1.
- prot_pool → prot_Q9QZA0 in the cytoplasm. usage_prot_Q9QZA0, encoded by Ca5b.
- prot_pool → prot_Q9QZD8 in the cytoplasm. usage_prot_Q9QZD8, encoded by Slc25a10.
- prot_pool → prot_Q9QZS6 in the cytoplasm. usage_prot_Q9QZS6, encoded by Hs3st3b1.
- prot_pool → prot_Q9QZT4 in the cytoplasm. usage_prot_Q9QZT4, encoded by Pla2g2f.
- H2O + Phosphatidylethanolamine + 9.71643 prot_Q9QZT4 → R Total 2 Position + H+ + 2-Linoleoylglycerophosphoethanolamine in the cytoplasm. Formation of 2-Linoleoylglycerophosphoethanolamine by Phospholipase A2, encoded by Pla2g2f.
- prot_pool → prot_Q9QZZ3 in the cytoplasm. usage_prot_Q9QZZ3, encoded by Crot.
- prot_pool → prot_Q9R092 in the cytoplasm. usage_prot_Q9R092, encoded by Rdh8.
- prot_pool → prot_Q9R0M5 in the cytoplasm. usage_prot_Q9R0M5, encoded by Tpk1.
- prot_pool → prot_Q9R0Q7 in the cytoplasm. usage_prot_Q9R0Q7, encoded by Ptges3.
- prot_pool → prot_Q9R0Z4 in the cytoplasm. usage_prot_Q9R0Z4, encoded by Ehhadh.
- prot_pool → prot_Q9R155 in the cytoplasm. usage_prot_Q9R155, encoded by Slc26a4.
- prot_pool → prot_Q9R1C6 in the cytoplasm. usage_prot_Q9R1C6, encoded by Dgke.
- prot_pool → prot_Q9R1R8 in the cytoplasm. usage_prot_Q9R1R8, encoded by Rdh11.
- prot_pool → prot_Q9WU65 in the cytoplasm. usage_prot_Q9WU65, encoded by Gk2.
- prot_pool → prot_Q9WUJ4 in the cytoplasm. usage_prot_Q9WUJ4, encoded by Slc9a2.
- prot_pool → prot_Q9WUJ5 in the cytoplasm. usage_prot_Q9WUJ5, encoded by Slc9a3.
- prot_pool → prot_Q9WUM5 in the cytoplasm. usage_prot_Q9WUM5, encoded by Suclg1.
- prot_pool → prot_Q9WUZ9 in the cytoplasm. usage_prot_Q9WUZ9, encoded by Entpd5.
- prot_pool → prot_Q9WV27 in the cytoplasm. usage_prot_Q9WV27, encoded by Atp1a4.
- prot_pool → prot_Q9WV38 in the cytoplasm. usage_prot_Q9WV38, encoded by Slc2a5.
- prot_pool → prot_Q9WVC8 in the cytoplasm. usage_prot_Q9WVC8, encoded by Slc26a3.
- prot_pool → prot_Q9WVF6 in the cytoplasm. usage_prot_Q9WVF6, encoded by Pla2g2d.
- prot_pool → prot_Q9WVG5 in the cytoplasm. usage_prot_Q9WVG5, encoded by Lipg.
- prot_pool → prot_Q9WVK8 in the cytoplasm. usage_prot_Q9WVK8, encoded by Cyp46a1.
- prot_pool → prot_Q9WVL3 in the cytoplasm. usage_prot_Q9WVL3, encoded by Slc12a7.
- prot_pool → prot_Q9Z0F0 in the cytoplasm. usage_prot_Q9Z0F0, encoded by B3galt4.
- prot_pool → prot_Q9Z0F5 in the cytoplasm. usage_prot_Q9Z0F5, encoded by Ch25h.
- prot_pool → prot_Q9Z0L8 in the cytoplasm. usage_prot_Q9Z0L8, encoded by Ggh.
- prot_pool → prot_Q9Z186 in the cytoplasm. usage_prot_Q9Z186, encoded by G6pc2.
- prot_pool → prot_Q9Z1B3 in the cytoplasm. usage_prot_Q9Z1B3, encoded by Plcb1.
- prot_pool → prot_Q9Z1G4 in the cytoplasm. usage_prot_Q9Z1G4, encoded by Atp6v0a1.
- prot_pool → prot_Q9Z295 in the cytoplasm. usage_prot_Q9Z295, encoded by Slc37a4.
- prot_pool → prot_Q9Z2A7 in the cytoplasm. usage_prot_Q9Z2A7, encoded by Dgat1.
- prot_pool → prot_Q9Z2Z9 in the cytoplasm. usage_prot_Q9Z2Z9, encoded by Gfpt2.
- prot_pool → prot_Q9Z306 in the cytoplasm. usage_prot_Q9Z306, encoded by Slc22a4.
- prot_pool → prot_R4I3X7 in the cytoplasm. usage_prot_R4I3X7, encoded by Dgka.
- prot_pool → prot_S4R255 in the cytoplasm. usage_prot_S4R255, encoded by Nos1.
- prot_pool → prot_S4R2M3 in the cytoplasm. usage_prot_S4R2M3, encoded by Dagla.
- prot_pool → prot_V5TDK8 in the cytoplasm. usage_prot_V5TDK8, encoded by Pla2g2a.
- H2O + Phosphatidylethanolamine + 8.30889 prot_V5TDK8 → R Total 2 Position + H+ + 2-Linoleoylglycerophosphoethanolamine in the cytoplasm. Formation of 2-Linoleoylglycerophosphoethanolamine by Phospholipase A2, encoded by Pla2g2a.
- prot_pool → prot_V9GWV0 in the cytoplasm. usage_prot_V9GWV0, encoded by Sult2a6.
- prot_pool → prot_V9GX56 in the cytoplasm. usage_prot_V9GX56, encoded by Pank2.
- prot_pool → prot_V9GXI2 in the cytoplasm. usage_prot_V9GXI2, encoded by Elovl4.
- prot_pool → prot_V9GXV0 in the cytoplasm. usage_prot_V9GXV0, encoded by Idh3b.
- prot_pool → prot_Z4YJC9 in the cytoplasm. usage_prot_Z4YJC9, encoded by Npc1l1.
- prot_pool → prot_Z4YLB0 in the cytoplasm. usage_prot_Z4YLB0, encoded by Abo.
- prot_pool → prot_standard in the cytoplasm. usage_prot_standard, encoded by std [standard].
- ATP + H2O + 0.912804 prot_standard → ADP + H+ + Orthophosphate in the cytoplasm. ATP maintenance requirement (EC 3.6.1.15, 3.6.1.3, 3.6.1.5, 3.6.1.8, 3.6.3.1, 3.6.3.10, 3.6.3.11, 3.6.3.12, 3.6.3.14, 3.6.3.15, 3.6.3.16, 3.6.3.17, 3.6.3.18, 3.6.3.19, 3.6.3.2, 3.6.3.20, 3.6.3.21, 3.6.3.22, 3.6.3.23, 3.6.3.24, 3.6.3.25, 3.6.3.26, 3.6.3.27, 3.6.3.28, 3.6.3.29, 3.6.3.3, 3.6.3.30, 3.6.3.31, 3.6.3.32, 3.6.3.33, 3.6.3.34, 3.6.3.35, 3.6.3.36, 3.6.3.37, 3.6.3.38, 3.6.3.39, 3.6.3.4, 3.6.3.40, 3.6.3.41, 3.6.3.42, 3.6.3.43, 3.6.3.44, 3.6.3.46, 3.6.3.47, 3.6.3.48, 3.6.3.49, 3.6.3.5, 3.6.3.50, 3.6.3.51, 3.6.3.52, 3.6.3.53, 3.6.3.54, 3.6.3.6, 3.6.3.7, 3.6.3.8, 3.6.3.9, 3.6.4.1, 3.6.4.10, 3.6.4.11, 3.6.4.12, 3.6.4.13, 3.6.4.2, 3.6.4.3, 3.6.4.4, 3.6.4.5, 3.6.4.6, 3.6.4.7, 3.6.4.8, 3.6.4.9), no gene assigned.
- H+ [mitochondrion] + NADH [mitochondrion] + 0.912804 prot_standard [cytoplasm] + Ubiquinone-10 [mitochondrion] → NAD+ [mitochondrion] + Ubiquinol-10 [mitochondrion]. Quinone oxidoreductase (EC 1.6.5.2), no gene assigned. Closed in the default model.
- 13-L-Hydroperoxylinoleic Acid [cytoplasm] → 13-L-Hydroperoxylinoleic Acid [presynaptic cytoplasm]. Hdroperoxy-linolelic acid transport, prec, no gene assigned.
- 13-L-Hydroperoxylinoleic Acid [presynaptic cytoplasm] → 13-L-Hydroperoxylinoleic Acid [cytoplasm]. Hdroperoxy-linolelic acid transport, prec (reversible), no gene assigned.
- L-Glutamate [cytoplasm] → L-Glutamate [presynaptic cytoplasm]. Glutamate transport, prec, no gene assigned.
- L-Glutamate [presynaptic cytoplasm] → L-Glutamate [cytoplasm]. Glutamate transport, prec (reversible), no gene assigned.
- L-Glutamate [presynaptic cytoplasm] → L-Glutamate [synaptic cleft]. Glutamate transport, syn, no gene assigned.
- Glycine [cytoplasm] → Glycine [presynaptic cytoplasm]. Glycine transport, prec, no gene assigned.
- Glycine [presynaptic cytoplasm] → Glycine [cytoplasm]. Glycine transport, prec (reversible), no gene assigned.
- Glycine [presynaptic cytoplasm] → Glycine [synaptic cleft]. Glycine transport, syn, no gene assigned.
- Linoleate [cytoplasm] → Linoleate [presynaptic cytoplasm]. Linolenic transport, prec, no gene assigned.
- Linoleate [presynaptic cytoplasm] → Linoleate [cytoplasm]. Linolenic transport, prec (reversible), no gene assigned.